One subsystem of EMBL GEMs Oceanobacillus caeni HM6, a genome-scale metabolic model of Oceanobacillus caeni HM6: 4 reactions and 10 genes.
The model file names no subsystems; reactions are grouped by the subsystem or pathway that their identifiers have in BiGG, VMH, KEGG or MetaCyc, so a group may be only a fragment of its pathway.

1. FMN reductase  NADPH dependent
   FMN + H+ + NADPH -> NADP+ + Flavin mononucleotide reduced  (cytosol)
   Genes: WP_060667682.1

2. Menauinol oxidase  72 protons
   4 H+ [cytosol] + 0.5 O2 [cytosol] + Menaquinol 7 [cytosol] -> H2O [cytosol] + 4 H+ [extracellular space] + Menaquinone 7 [cytosol]
   Genes: WP_047185431.1 and WP_047185432.1 and WP_047185433.1 and WP_047185434.1

3. NADH dehydrogenase  Menaquinone 7  no proton
   H+ + NADH + Menaquinone 7 -> NAD+ + Menaquinol 7  (cytosol)
   Genes: WP_047185179.1 or WP_060668907.1

4. Nitrate reductase
   2 H+ [cytosol] + Nitrate [cytosol] + Menaquinol 7 [cytosol] -> H2O [cytosol] + Nitrite [cytosol] + 2 H+ [extracellular space] + Menaquinone 7 [cytosol]
   Genes: WP_060668351.1 and WP_060668352.1 and WP_060668353.1

Subsystem: Membrane bioenergetics